Porphyrin and chlorophyll metabolism in an organism or community that the file does not name
Subsystem of ModelinRefCondition_23dmphol_c (bgoli/cbmpy-dev), a genome-scale metabolic model of an organism or community that the file does not name. It holds 19 reactions.
The model file names no subsystems; reactions are grouped by the subsystem or pathway that their identifiers have in BiGG, VMH, KEGG or MetaCyc, so a group may be only a fragment of its pathway.

1. precorrin-6A reductase (PC6AR), EC 1.3.1.54
   H+ + Nicotinamide adenine dinucleotide phosphate - reduced + Precorrin 6A → Nicotinamide adenine dinucleotide phosphate + Precorrin 6B  (cytosol)

2. precorrin-6Y C5,15-methyltransferase (decarboxylating) (PC6YM), EC 2.1.1.132
   2 S-Adenosyl-L-methionine + Precorrin 6B → 2 H+ + CO2 + 2 S-Adenosyl-L-homocysteine + Precorrin 8  (cytosol)

3. Hydrogenobyrinate  <=> Hydrogenobyrinate a,c diamide (R05224)
   2 ATP + H2O + 2 L-Glutamine + Reduced ferredoxin + Hydrogenobyrinate → 2 ADP + H+ + Diphosphate + 2 L-Glutamate + Oxidized ferredoxin + Hydrogenobyrinate a,c diamide  (cytosol)

4. chlorophyll a synthase (CHPHYS), EC 2.5.1.62
   H+ + Chlorophyllide a + Phytyl diphosphate → Diphosphate + Chlorophyll a  (cytosol)

5. precorrin-2 C20-methyltransferase (PC20M), EC 2.1.1.130
   S-Adenosyl-L-methionine + dihydrosirohydrochlorin → H+ + S-Adenosyl-L-homocysteine + Precorrin 3 A  (cytosol)

6. Precorrin 3A + Oxygen <=> Precorrin 3B (R05217)
   H+ + 0.5 O2 + Precorrin 3 A → Precorrin 3B  (cytosol)

7. precorrin-3B C17-methyltransferase (PC17M), EC 2.1.1.131
   S-Adenosyl-L-methionine + Precorrin 3B → 3 H+ + S-Adenosyl-L-homocysteine + Precorrin 4  (cytosol)

8. precorrin-4 C11-methyltransferase (PC11M), EC 2.1.1.133
   S-Adenosyl-L-methionine + Precorrin 4 → H+ + S-Adenosyl-L-homocysteine + Precorrin 5  (cytosol)

9. cob(I)yrinic acid a,c-diamide adenosyltransferase (CYRDAAT), EC 2.5.1.17
   ATP + H+ + Cob(I)yrinate a,c diamide → Adenosyl cobyrinate diamide + Inorganic triphosphate  (cytosol)

10. uroporphyrinogen decarboxylase (uroporphyrinogen I) (UPPDC2), EC 4.1.1.37
   4 H+ + Uroporphyrinogen I → 4 CO2 + Coproporphyrinogen I  (cytosol)

11. Mg-protoporphyrin IX magnesium-lyase (MPML), EC 6.6.1.1
   ATP + H2O + Protoporphyrin + magnesium ⇌ ADP + 3 H+ + Phosphate + Magnesium protoporphyrin  (cytosol)

12. S-adenosyl-L-methionine_magnesium-protoporphyrin-IX O-methyltransferase (MPOMT), EC 2.1.1.11
   S-Adenosyl-L-methionine + Magnesium protoporphyrin → S-Adenosyl-L-homocysteine + Magnesium protoporphyrin monomethyl ester  (cytosol)

13. magnesium-protoporphyrin-IX 13-monomethyl ester,NADPH_h2o oxidoreductase (hydroxylating) (MPOMC2)
   H2O + Nicotinamide adenine dinucleotide phosphate + Magnesium protoporphyrin monomethyl ester → H+ + Nicotinamide adenine dinucleotide phosphate - reduced + 13(1)-Hydroxy-magnesium-protoporphyrin IX 13-monomethyl ester  (cytosol)

14. magnesium-protoporphyrin-IX 13-monomethyl ester,NADPH_oxygen oxidoreductase (hydroxylating) (MPOMMM), EC 1.14.13.81
   H+ + O2 + Nicotinamide adenine dinucleotide phosphate - reduced + 13(1)-Hydroxy-magnesium-protoporphyrin IX 13-monomethyl ester → 2 H2O + Nicotinamide adenine dinucleotide phosphate + 13(1)-Oxo-magnesium-protoporphyrin IX 13-monomethyl ester  (cytosol)

15. magnesium-protoporphyrin-IX 13-monomethyl ester NADPH_oxygen oxidoreductase (hydroxylating) (MPOMOR), EC 1.14.13.81
   H+ + O2 + Nicotinamide adenine dinucleotide phosphate - reduced + 13(1)-Oxo-magnesium-protoporphyrin IX 13-monomethyl ester → 2 H2O + Nicotinamide adenine dinucleotide phosphate + Divinylprotochlorophyllide  (cytosol)

16. divinyl protochlorophyllide a 8-vinyl-reductase (DVOCHR), EC 1.3.1.75
   H+ + Nicotinamide adenine dinucleotide phosphate - reduced + Divinylprotochlorophyllide → Nicotinamide adenine dinucleotide phosphate + Protochlorophyllide  (cytosol)

17. magnesium-protoporphyrin-IX 13-monomethyl ester,NADPH (MPOMOR2)
   Nicotinamide adenine dinucleotide phosphate + 13(1)-Oxo-magnesium-protoporphyrin IX 13-monomethyl ester → H+ + Nicotinamide adenine dinucleotide phosphate - reduced + Divinylprotochlorophyllide  (cytosol)

18. magnesium-protoporphyrin-IX 13-monomethyl ester,NADPH (MPOMMM2)
   Nicotinamide adenine dinucleotide phosphate + 13(1)-Hydroxy-magnesium-protoporphyrin IX 13-monomethyl ester → H+ + Nicotinamide adenine dinucleotide phosphate - reduced + 13(1)-Oxo-magnesium-protoporphyrin IX 13-monomethyl ester  (cytosol)

19. magnesium-protoporphyrin-IX 13-monomethyl ester,NADPH_oxygen oxidoreductase (hydroxylating) (MPOMC1), EC 1.14.13.81
   H+ + O2 + Nicotinamide adenine dinucleotide phosphate - reduced + Magnesium protoporphyrin monomethyl ester → H2O + Nicotinamide adenine dinucleotide phosphate + 13(1)-Hydroxy-magnesium-protoporphyrin IX 13-monomethyl ester  (cytosol)